A KEGG organism pathway
Organism: Escherichia coli B C3029 (Prokaryotes > Bacteria > Enterobacteria > Escherichia)
The steps and any description are KEGG's general ones. This genome's genes are matched to them by orthology.

## Reaction sequence 1 (genes listed for only part of it)
1. trans-Cinnamate => cis-3-(3-Carboxyethenyl)-3,5-cyclohexadiene-1,2-diol. trans-Cinnamate + Oxygen + NADH + H+ <=> cis-3-(3-Carboxyethenyl)-3,5-cyclohexadiene-1,2-diol + NAD+ (R06783, EC 1.14.12.19). Catalysed by 3-phenylpropionate/trans-cinnamate dioxygenase ferredoxin reductase component: C3029_16800; 3-phenylpropionate/trans-cinnamate dioxygenase subunit alpha: C3029_16780; 3-phenylpropionate/trans-cinnamate dioxygenase subunit beta: C3029_16785; 3-phenylpropionate/trans-cinnamate dioxygenase ferredoxin component: C3029_16790.
2. cis-3-(3-Carboxyethenyl)-3,5-cyclohexadiene-1,2-diol => trans-2,3-Dihydroxycinnamate. cis-3-(3-Carboxyethenyl)-3,5-cyclohexadiene-1,2-diol + NAD+ <=> trans-2,3-Dihydroxycinnamate + NADH + H+ (R06785, EC 1.3.1.87). Catalysed by 2,3-dihydroxy-2,3-dihydrophenylpropionate dehydrogenase: C3029_16795.
3. From the substrate of step 1: trans-Cinnamate => trans-3-Hydroxycinnamate. Reaction R06781. No gene is listed for this step.
4. trans-3-Hydroxycinnamate => trans-2,3-Dihydroxycinnamate. trans-3-Hydroxycinnamate + Oxygen + NADH + H+ <=> trans-2,3-Dihydroxycinnamate + H2O + NAD+ (R06787, EC 1.14.13.127). Catalysed by 3-(3-hydroxy-phenyl)propionate hydroxylase: mhpA (C3029_05340).
5. trans-2,3-Dihydroxycinnamate => 2-Hydroxy-6-ketononatrienedioate. trans-2,3-Dihydroxycinnamate + Oxygen <=> 2-Hydroxy-6-ketononatrienedioate (R06788, EC 1.13.11.16). Catalysed by 2,3-dihydroxyphenylpropionate 1,2-dioxygenase: mhpB (C3029_05345).
6. 2-Hydroxy-6-ketononatrienedioate => 2-Hydroxy-2,4-pentadienoate. 2-Hydroxy-6-ketononatrienedioate + H2O <=> 2-Hydroxy-2,4-pentadienoate + Fumarate (R06789, EC 3.7.1.14). Catalysed by 2-hydroxy-6-oxonona-2,4-dienedioate hydrolase: C3029_05350.
7. 2-Hydroxy-2,4-pentadienoate => 4-Hydroxy-2-oxopentanoate. 2-Hydroxy-2,4-pentadienoate + H2O <=> 4-Hydroxy-2-oxopentanoate (R02601, EC 4.2.1.80). Catalysed by 2-keto-4-pentenoate hydratase: C3029_05355.
8. 4-Hydroxy-2-oxopentanoate => Acetaldehyde. Acetaldehyde + Pyruvate <=> 4-Hydroxy-2-oxopentanoate (R00750, EC 4.1.3.39). Catalysed by 4-hydroxy 2-oxovalerate aldolase: C3029_05365.
9. Acetaldehyde <=> Acetyl-CoA. Acetaldehyde + CoA + NAD+ <=> Acetyl-CoA + NADH + H+ (R00228, EC 1.2.1.10). Catalysed by acetaldehyde dehydrogenase: C3029_05360.

## Further reactions
* 3-(2,3-Dihydroxyphenyl)propanoate => 2-Hydroxy-6-oxonona-2,4-diene-1,9-dioate. 3-(2,3-Dihydroxyphenyl)propanoate + Oxygen <=> 2-Hydroxy-6-oxonona-2,4-diene-1,9-dioate (R04376, EC 1.13.11.16). Catalysed by 2,3-dihydroxyphenylpropionate 1,2-dioxygenase: mhpB.
* 2-Hydroxy-6-oxonona-2,4-diene-1,9-dioate => Succinate + 2-Hydroxy-2,4-pentadienoate. 2-Hydroxy-2,4-pentadienoate + Succinate <=> 2-Hydroxy-6-oxonona-2,4-diene-1,9-dioate + H2O (R02603, EC 3.7.1.14). Catalysed by 2-hydroxy-6-oxonona-2,4-dienedioate hydrolase: C3029_05350.
* 3-(3-Hydroxyphenyl)propanoic acid => 3-(2,3-Dihydroxyphenyl)propanoate. 3-(3-Hydroxyphenyl)propanoic acid + Oxygen + NADH + H+ <=> 3-(2,3-Dihydroxyphenyl)propanoate + H2O + NAD+ (R06786, EC 1.14.13.127). Catalysed by 3-(3-hydroxy-phenyl)propionate hydroxylase: mhpA.
* Phenylpropanoate => cis-3-(Carboxy-ethyl)-3,5-cyclo-hexadiene-1,2-diol. Phenylpropanoate + Oxygen + NADH + H+ <=> cis-3-(Carboxy-ethyl)-3,5-cyclo-hexadiene-1,2-diol + NAD+ (R06782, EC 1.14.12.19). Catalysed by 3-phenylpropionate/trans-cinnamate dioxygenase ferredoxin reductase component: C3029_16800; 3-phenylpropionate/trans-cinnamate dioxygenase subunit alpha: C3029_16780; 3-phenylpropionate/trans-cinnamate dioxygenase subunit beta: C3029_16785; 3-phenylpropionate/trans-cinnamate dioxygenase ferredoxin component: C3029_16790.
* cis-3-(Carboxy-ethyl)-3,5-cyclo-hexadiene-1,2-diol => 3-(2,3-Dihydroxyphenyl)propanoate. cis-3-(Carboxy-ethyl)-3,5-cyclo-hexadiene-1,2-diol + NAD+ <=> 3-(2,3-Dihydroxyphenyl)propanoate + NADH + H+ (R06784, EC 1.3.1.87). Catalysed by 2,3-dihydroxy-2,3-dihydrophenylpropionate dehydrogenase: C3029_16795.
* Phenyllactate <=> Phenylpyruvate. Phenyllactate + NAD+ <=> Phenylpyruvate + NADH + H+ (R01370, EC 1.1.1.237). Catalysed by hydroxycarboxylate dehydrogenase B: C3029_08270.
* Phenylpyruvate <=> L-Phenylalanine. L-Phenylalanine + 2-Oxoglutarate <=> Phenylpyruvate + L-Glutamate (R00694, EC 2.6.1.1, 2.6.1.57, 2.6.1.9). Catalysed by aspartate aminotransferase: C3029_09050; histidinol-phosphate aminotransferase: C3029_14260; aromatic-amino-acid transaminase: C3029_01925.
* D-Phenylalanine => Phenylpyruvate. D-Phenylalanine + H2O + Quinone <=> Phenylpyruvate + Ammonia + Hydroquinone (R01374, EC 1.4.5.1). Catalysed by D-amino-acid dehydrogenase: C3029_10330.
* Phenylacetaldehyde <=> Phenylacetic acid. Phenylacetaldehyde + NAD+ + H2O <=> Phenylacetic acid + NADH + H+ (R02536, EC 1.2.1.39). Catalysed by phenylacetaldehyde dehydrogenase: C3029_11365.
* L-Phenylalanine => N-Acetyl-L-phenylalanine. Acetyl-CoA + L-Phenylalanine <=> CoA + N-Acetyl-L-phenylalanine (R00693, EC 2.3.1.53). Catalysed by L-phenylalanine/L-methionine N-acetyltransferase: C3029_21225.
* Phenethylamine <=> Phenylacetaldehyde. Phenethylamine + Oxygen + H2O <=> Phenylacetaldehyde + Ammonia + Hydrogen peroxide (R02613, EC 1.4.3.21). Catalysed by primary-amine oxidase: tynA (C3029_11370).
* Phenyllactate <=> Phenylpyruvate. Phenyllactate + NADP+ <=> Phenylpyruvate + NADPH + H+ (R01371, EC 1.1.1.237). Catalysed by hydroxycarboxylate dehydrogenase B: C3029_08270.

## Compounds on the reference map, across all species
Pyruvate; Acetyl-CoA; Succinate; L-Phenylalanine; L-Tyrosine; Acetaldehyde; Succinyl-CoA; Fumarate; Phenylpyruvate; trans-Cinnamate; Benzoyl-CoA; Phenylacetyl-CoA; 2-Hydroxy-2,4-pentadienoate; Phenylacetaldehyde; 4-Hydroxyphenylacetate; 3-(2-Hydroxyphenyl)propanoate; trans-2-Hydroxycinnamate; alpha-Oxo-benzeneacetic acid; 3-Oxoadipyl-CoA; D-Phenylalanine; 2-Phenylacetamide; 2-Hydroxy-3-phenylpropenoate; N-Acetyl-L-phenylalanine; 4-Hydroxy-2-oxopentanoate; 3-(2,3-Dihydroxyphenyl)propanoate; Phenylacetylglutamine; 2-Hydroxy-6-oxonona-2,4-diene-1,9-dioate; Phenethylamine; 3-Hydroxyphenylacetate; Phenylacetylglycine; Phenyllactate; Phenylpropanoate; 2-Hydroxyphenylacetate; Phenylethyl alcohol; 2,6-Dihydroxyphenylacetate; Phenylacetic acid; 3-(3-Hydroxyphenyl)propanoic acid; cis-3-(Carboxy-ethyl)-3,5-cyclo-hexadiene-1,2-diol; trans-3-Hydroxycinnamate; cis-3-(3-Carboxyethenyl)-3,5-cyclohexadiene-1,2-diol; trans-2,3-Dihydroxycinnamate; 2-Hydroxy-6-ketononatrienedioate; 5-Carboxy-2-pentenoyl-CoA; (3S)-3-Hydroxyadipyl-CoA; Phenylglyoxylyl-CoA; 3-Oxo-5,6-dehydrosuberyl-CoA; 3-Oxo-5,6-dehydrosuberyl-CoA semialdehyde; 2-Oxepin-2(3H)-ylideneacetyl-CoA; 2-(1,2-Epoxy-1,2-dihydrophenyl)acetyl-CoA

Name of this pathway: Phenylalanine metabolism - Escherichia coli B C3029
KEGG pathway ecob00360
Class: Metabolism > Amino acid metabolism

## Modules complete in this genome
* Trans-cinnamate degradation, trans-cinnamate => acetyl-CoA (M00545)

## Related pathways
* Glycolysis / Gluconeogenesis; Citrate cycle (TCA cycle); Tyrosine metabolism; Benzoate degradation; Phenylalanine, tyrosine and tryptophan biosynthesis; Styrene degradation
